A KEGG organism pathway
Organism: Thermotoga maritima Tma100 (Prokaryotes > Bacteria > Thermotogota > Thermotoga)
The steps and any description are KEGG's general ones. This genome's genes are matched to them by orthology.

Reactions:
Hydrogen sulfide => L-Cysteine. O-Acetyl-L-serine + Hydrogen sulfide <=> L-Cysteine + Acetate (R00897, EC 2.5.1.47). Catalysed by cysteine synthase: THMB_0680.

Name of this pathway: Sulfur cycle - Thermotoga maritima Tma100
KEGG pathway tmq01320
Class: Pathway map

Modules complete in this genome:
Cysteine biosynthesis, serine => cysteine (M00021)
